One subsystem of AGORA2 Escherichia coli MP021017 11, a genome-scale metabolic model of Escherichia coli MP021017 11, version 2.01: 16 reactions and 18 genes.

1. ATP phosphoribosyltransferase, EC 2.4.2.17
   ATP + 5-Phospho-alpha-D-ribose 1-diphosphate -> Diphosphate + 1-(5-Phosphoribosyl)-ATP  (cytosol)
   Genes: 1116065.3.2291_1.peg

2. phosphoribosyl-ATP pyrophosphatase, EC 3.6.1.31
   Water + 1-(5-Phosphoribosyl)-ATP -> proton + Diphosphate + 1-(5-Phosphoribosyl)-AMP  (cytosol)
   Genes: 1116065.3.2298_5_4.peg

3. phosphoribosyl-AMP cyclohydrolase, EC 3.5.4.19
   Water + 1-(5-Phosphoribosyl)-AMP -> 1-(5-Phosphoribosyl)-5-[(5-phosphoribosylamino)methylideneamino]imidazole-4-carboxamide  (cytosol)
   Genes: 1116065.3.2298_5_4.peg

4. 1-(5-phosphoribosyl)-5-[(5-phosphoribosylamino)methylideneamino)imidazole-4-carboxamide isomerase, EC 5.3.1.16
   1-(5-Phosphoribosyl)-5-[(5-phosphoribosylamino)methylideneamino]imidazole-4-carboxamide <-> 5-[(5-phospho-1-deoxyribulos-1-ylamino)methylideneamino]-1-(5-phosphoribosyl)imidazole-4-carboxamide  (cytosol)
   Genes: 1116065.3.2296_6.peg

5. Imidazole-glycerol-3-phosphate synthase, EC 2.4.2.-
   L-glutamine + 5-[(5-phospho-1-deoxyribulos-1-ylamino)methylideneamino]-1-(5-phosphoribosyl)imidazole-4-carboxamide -> 5-Amino-1-(5-Phospho-D-ribosyl)imidazole-4-carboxamide + D-erythro-1-(Imidazol-4-yl)glycerol 3-phosphate + L-glutamate + proton  (cytosol)
   Genes: 1116065.3.2295_7.peg

6. imidazoleglycerol-phosphate dehydratase, EC 4.2.1.19
   D-erythro-1-(Imidazol-4-yl)glycerol 3-phosphate -> Water + 3-(Imidazol-4-yl)-2-oxopropyl phosphate  (cytosol)
   Genes: 1116065.3.2294_11_8.peg

7. Histidinol-phosphate aminotransferase (EC 2.6.1.9)
   2-Oxoglutarate + L-Histidinol phosphate <-> L-glutamate + 3-(Imidazol-4-yl)-2-oxopropyl phosphate  (cytosol)
   Genes: 1116065.3.2293_9.peg

8. formimidoylglutamase, EC 3.5.3.8
   N-Formimidoyl-L-glutamate + Water + proton -> Formamide + L-glutamate  (cytosol)
   Genes: ECMP02101711_RS02235

9. histidinol-phosphatase, EC 3.1.3.15
   Water + L-Histidinol phosphate -> L-Histidinol + hydrogenphosphate  (cytosol)
   Genes: 1116065.3.2294_11_8.peg

10. histidinol dehydrogenase, EC 1.1.1.23
   Water + L-Histidinol + 2 Nicotinamide adenine dinucleotide -> 3 proton + L-histidine + 2 Nicotinamide adenine dinucleotide - reduced  (cytosol)
   Genes: 1116065.3.2292_15.peg

11. Histidine Decarboxylase, EC 4.1.1.22, 4.1.1.28
   proton + L-histidine -> Carbon dioxide + Histamine  (cytosol)
   Genes: WP_001005586.1 or ECMP02101711_RS02430

12. L-histidinol:NAD+ oxidoreductase
   L-Histidinol + Nicotinamide adenine dinucleotide <-> proton + L-Histidinal + Nicotinamide adenine dinucleotide - reduced  (cytosol)
   Genes: (WP_001410396.1 or ECMP02101711_RS12430) or (WP_001410396.1 or ECMP02101711_RS12430)

13. L-histidinal:NAD+ oxidoreductase
   Water + L-Histidinal + Nicotinamide adenine dinucleotide -> 2 proton + L-histidine + Nicotinamide adenine dinucleotide - reduced  (cytosol)
   Genes: (WP_001410396.1 or ECMP02101711_RS12430) or (WP_001410396.1 or ECMP02101711_RS12430)

14. Imidazole Acetaldeyde Dehydrogenase, EC 1.2.1.3
   Water + imidazole-4-acetaldehyde + Nicotinamide adenine dinucleotide -> 2 proton + imidazol-4-ylacetate + Nicotinamide adenine dinucleotide - reduced  (cytosol)
   Genes: WP_001359414.1 or WP_000115944.1 or WP_000153502.1 or WP_001075690.1

15. iad[c] amidohydrolase, EC 3.5.1.4
   Water + Indole-3-acetamide -> indole-3-acetate + Ammonium  (cytosol)
   Genes: ECMP02101711_RS20005

16. N-Formyl-L-aspartate amidohydrolase
   Water + N-Formyl-L-aspartate <-> L-aspartate + Formate  (cytosol)
   Genes: ECMP02101711_RS13775

Subsystem: Histidine metabolism